One subsystem of iCZ870_CGXII (zhangxinyuya/ecCZ870), a genome-scale metabolic model of an organism or community that the file does not name: 9 reactions and 12 genes.
The model file names no subsystems; reactions are grouped by the subsystem or pathway that their identifiers have in BiGG, VMH, KEGG or MetaCyc, so a group may be only a fragment of its pathway.

1. UDPglucose 4-epimerase, EC 5.1.3.2
   UDP-glucose <-> UDP-galactose  (cytosol)
   Genes: galE [CEY17_RS03130] or CEY17_RS01870 or galE [CEY17_RS09105]
   Rhea 22171; KEGG R00291; MetaNetX MNXR143428

2. ATP:D-galactose 1-phosphotransferase, EC 2.7.1.6
   ATP + Galactose <-> ADP + H+ + D-Galactose 1-phosphate  (cytosol)
   Genes: CEY17_RS03970 and CEY17_RS03950 and CEY17_RS07445 and CEY17_RS12460 and CEY17_RS12465
   KEGG R01092

3. ATP:D-tagatose-6-phosphate 1-phosphotransferase, EC 2.7.1.11
   ATP + D-Tagatose 6-phosphate -> ADP + H+ + D-Tagatose 1,6-biphosphate  (cytosol)
   Genes: CEY17_RS09175 or CEY17_RS09160 or CEY17_RS06790 or CEY17_RS10945
   Rhea 12423; KEGG R03236; MetaNetX MNXR102509

4. CTP:D-Tagatose 6-phosphate 1-phosphotransferase, EC 2.7.1.11
   CTP + D-Tagatose 6-phosphate -> H+ + CDP + D-Tagatose 1,6-biphosphate  (cytosol)
   Genes: CEY17_RS06790
   KEGG R03237

5. UTP:D-Tagatose 6-phosphate 1-phosphotransferase, EC 2.7.1.11
   UTP + D-Tagatose 6-phosphate -> UDP + H+ + D-Tagatose 1,6-biphosphate  (cytosol)
   Genes: CEY17_RS06790
   KEGG R03238

6. ITP:D-Tagatose 6-phosphate 1-phosphotransferase, EC 2.7.1.11
   ITP + D-Tagatose 6-phosphate -> H+ + IDP + D-Tagatose 1,6-biphosphate  (cytosol)
   Genes: CEY17_RS06790
   KEGG R03239

7. N-Acetyl-D-galactosamine 6-phosphate amidohydrolase, EC 3.5.1.25
   H2O + N-Acetyl-D-galactosamine 6-phosphate <-> Acetate + D-Galactosamine 6-phosphate  (cytosol)
   Genes: CEY17_RS13520
   KEGG R05168

8. ATP:D-galactose 1-phosphotransferase, EC 2.7.1.6
   ATP + beta D-Galactose -> ADP + H+ + D-Galactose 1-phosphate  (cytosol)
   Genes: CEY17_RS10945
   KEGG R01092

9. ATP:D-galactose 1-phosphotransferase, EC 2.7.1.6
   ATP + alpha-D-Galactose -> ADP + H+ + D-Galactose 1-phosphate  (cytosol)
   Genes: CEY17_RS10945
   KEGG R01092

Genes: galE, CEY17_RS01870, CEY17_RS03970, CEY17_RS03950, CEY17_RS07445, CEY17_RS12460, CEY17_RS12465, CEY17_RS09175, CEY17_RS09160, CEY17_RS06790, CEY17_RS10945, CEY17_RS13520

Subsystem: Galactose metabolism